One subsystem of model_modified (SysBioChalmers/EnzymeConstrained_humanModels), a genome-scale metabolic model of Homo sapiens: 21 reactions and 12 genes.

1. Medium-Chain Acyl Coenzyme A Dehydrogenase, EC 1.3.8.7, 1.3.8.8, 1.3.8.9, 1.3.99.-
   (13Z)-docosenoyl-CoA + FAD -> FADH2 + trans,cis-2,13-docosadienoyl-CoA  (mitochondria)
   Genes: ACADVL or ACADM or ACAD9

2. Enoyl Coenzyme A Hydratase, EC 4.2.1.17
   H2O + trans,cis-2,13-docosadienoyl-CoA -> 3(S)-hydroxy-13-cis-docosenoyl-CoA  (mitochondria)
   Genes: HADHA or ECHS1

3. 3-Hydroxyacyl Coenzyme A Dehydrogenase, EC 1.1.1.35, 1.1.1.211
   3(S)-hydroxy-13-cis-docosenoyl-CoA + NAD+ -> 3-oxo-13cis-docosenoyl-CoA + H+ + NADH  (mitochondria)
   Genes: HSD17B10 or HADHA or HADH

4. Acetyl Coenzyme A C-Acyltransferase, EC 2.3.1.16, 1.1.1.211
   3-oxo-13cis-docosenoyl-CoA + CoA -> (11Z)-eicosenoyl-CoA + acetyl-CoA  (mitochondria)
   Genes: HADHA or HADHB or ACAA2

5. Medium-Chain Acyl Coenzyme A Dehydrogenase, EC 1.3.8.7, 1.3.8.8, 1.3.8.9, 1.3.99.-
   (11Z)-eicosenoyl-CoA + FAD -> FADH2 + trans,cis-2,11-eicosadienoyl-CoA  (mitochondria)
   Genes: ACADVL or ACADM or ACAD9

6. Enoyl Coenzyme A Hydratase, EC 4.2.1.17
   H2O + trans,cis-2,11-eicosadienoyl-CoA -> 3(S)-hydroxy-11-cis-eicosenoyl-CoA  (mitochondria)
   Genes: HADHA or ECHS1

7. 3-Hydroxyacyl Coenzyme A Dehydrogenase, EC 1.1.1.35, 1.1.1.211
   3(S)-hydroxy-11-cis-eicosenoyl-CoA + NAD+ -> 3-oxo-11-cis-eicosenoyl-CoA + H+ + NADH  (mitochondria)
   Genes: HSD17B10 or HADHA or HADH

8. Acetyl Coenzyme A C-Acyltransferase, EC 2.3.1.16, 1.1.1.211
   3-oxo-11-cis-eicosenoyl-CoA + CoA -> acetyl-CoA + oleoyl-CoA  (mitochondria)
   Genes: HADHA or HADHB or ACAA2

9. HMR_3226, EC 1.3.8.7, 1.3.8.8, 1.3.8.9, 1.3.99.-
   FAD + oleoyl-CoA -> FADH2 + trans,cis-octadeca-2,9-dienoyl-CoA  (mitochondria)
   Genes: ACADVL or ACADM or ACAD9

10. HMR_3227, EC 4.2.1.17
   H2O + trans,cis-octadeca-2,9-dienoyl-CoA -> (S)-3-hydroxyoleyleoyl-CoA  (mitochondria)
   Genes: HADHA or ECHS1

11. HMR_3228, EC 1.1.1.35, 1.1.1.211
   (S)-3-hydroxyoleyleoyl-CoA + NAD+ -> 3-oxooleoyl-CoA + H+ + NADH  (mitochondria)
   Genes: HSD17B10 or HADHA or HADH

12. Acetyl Coenzyme A C-Acyltransferase, EC 2.3.1.16, 1.1.1.211
   3-oxooleoyl-CoA + CoA -> 7-hexadecenoyl-CoA + acetyl-CoA  (mitochondria)
   Genes: HADHA or HADHB or ACAA2

13. Medium-Chain Acyl Coenzyme A Dehydrogenase, EC 1.3.8.7, 1.3.8.8, 1.3.8.9, 1.3.99.-
   7-hexadecenoyl-CoA + FAD -> FADH2 + trans,cis-hexadeca-2,7-dienoyl-CoA  (mitochondria)
   Genes: ACADVL or ACADM or ACAD9

14. Enoyl Coenzyme A Hydratase, EC 4.2.1.17
   H2O + trans,cis-hexadeca-2,7-dienoyl-CoA -> (S)-3-hydroxy-7-hexadecenoyl-CoA  (mitochondria)
   Genes: HADHA or ECHS1

15. 3-Hydroxyacyl Coenzyme A Dehydrogenase, EC 1.1.1.35, 1.1.1.211
   (S)-3-hydroxy-7-hexadecenoyl-CoA + NAD+ -> 3-oxo-7-hexadecenoyl-CoA + H+ + NADH  (mitochondria)
   Genes: HSD17B10 or HADHA or HADH

16. Acetyl Coenzyme A C-Acyltransferase, EC 2.3.1.16, 1.1.1.211
   3-oxo-7-hexadecenoyl-CoA + CoA -> 5-tetradecenoyl-CoA + acetyl-CoA  (mitochondria)
   Genes: HADHA or HADHB or ACAA2

17. Medium-Chain Acyl Coenzyme A Dehydrogenase, EC 1.3.8.7, 1.3.8.8, 1.3.8.9, 1.3.99.-
   5-tetradecenoyl-CoA + FAD -> FADH2 + trans,cis-myristo-2,5-dienoyl-CoA  (mitochondria)
   Genes: ACADVL or ACADM or ACAD9

18. Enoyl Coenzyme A Hydratase, EC 4.2.1.17
   H2O + trans,cis-myristo-2,5-dienoyl-CoA -> cis-(3S)-hydroxytetradec-5-enoyl-CoA  (mitochondria)
   Genes: HADHA or ECHS1

19. 3-Hydroxyacyl Coenzyme A Dehydrogenase, EC 1.1.1.35, 1.1.1.211
   cis-(3S)-hydroxytetradec-5-enoyl-CoA + NAD+ -> 3-oxomyrist-5-enoyl-CoA + H+ + NADH  (mitochondria)
   Genes: HSD17B10 or HADHA or HADH

20. Acetyl Coenzyme A C-Acyltransferase, EC 2.3.1.16, 1.1.1.211
   3-oxomyrist-5-enoyl-CoA + CoA -> (3Z)-dodecenoyl-CoA + acetyl-CoA  (mitochondria)
   Genes: HADHA or HADHB or ACAA2

21. HMR_3239, EC 5.3.3.8, 5.3.3.-
   (2E)-dodecenoyl-CoA <-> (3Z)-dodecenoyl-CoA  (mitochondria)
   Genes: ECH1 or ECI1 or ECI2

Genes: ACADVL, ACADM, ACAD9, HADHA, ECHS1, HSD17B10, HADH, HADHB, ACAA2, ECH1, ECI1, ECI2

Subsystem: Beta oxidation of unsaturated fatty acids (n-9) (mitochondrial)